One subsystem of AGORA2 Bacillus cereus NVH0597 99, a genome-scale metabolic model of Bacillus cereus NVH0597 99, version 2.01: 23 reactions and 43 genes.

1. Deoxyribokinase, EC 2.7.1.15
   ATP + 2-deoxy-D-ribose => 2-deoxy-D-ribose 5-phosphate(2-) + ADP + H+  (cytosol)
   Genes: WP_001991589.1 or BC059799_RS24200
   Rhea 30874; KEGG R02750; MetaNetX MNXR97781

2. 2-Deoxy-D-ribose-5-phosphate acetaldehyde-lyase, EC 4.1.2.4
   2-deoxy-D-ribose 5-phosphate(2-) <=> Acetaldehyde + Glyceraldehyde 3-phosphate  (cytosol)
   Genes: BC059799_RS20665
   MetaNetX MNXR50871

3. Transaldolase, EC 2.2.1.2
   Glyceraldehyde 3-phosphate + Sedoheptulose 7-phosphate <=> D-Erythrose 4-phosphate + D-Fructose 6-phosphate  (cytosol)
   Genes: (BC059799_RS24175 or BC059799_RS04765 or WP_000667661.1 or WP_000667676.1) or (WP_000103517.1 or WP_002194993.1 or WP_000019906.1)
   KEGG R01827; MetaNetX MNXR104715

4. Sedoheptulose 1,7-bisphosphate D-glyceraldehyde-3-phosphate-lyase, EC 4.1.2.13
   Sedoheptulose 1,7-bisphosphate <=> Dihydroxyacetone phosphate + D-Erythrose 4-phosphate  (cytosol)
   Genes: BC059799_RS19845
   MetaNetX MNXR2186

5. Transketolase, EC 2.2.1.1
   D-Erythrose 4-phosphate + D-xylulose 5-phosphate(2-) <=> D-Fructose 6-phosphate + Glyceraldehyde 3-phosphate  (cytosol)
   Genes: WP_000193030.1 or BC059799_RS04775 or BC059799_RS06330 or WP_000019778.1
   KEGG R01830; MetaNetX MNXR104869

6. D-xylulose-5-phosphate:thiamin diphosphate glycolaldehydetransferase
   H+ + Thiamine diphosphate + D-xylulose 5-phosphate(2-) <=> alpha,beta-Dihydroxyethyl-ThDP + Glyceraldehyde 3-phosphate  (cytosol)
   Genes: WP_000366447.1

7. Transketolase, EC 2.2.1.1
   alpha-D-Ribose 5-phosphate + D-xylulose 5-phosphate(2-) <=> Glyceraldehyde 3-phosphate + Sedoheptulose 7-phosphate  (cytosol)
   Genes: WP_000193030.1 or BC059799_RS04775 or BC059799_RS06330 or WP_000019778.1
   MetaNetX MNXR104868

8. ATPSedoheptulose 7-phosphate 1-phosphotransferase, EC 2.7.1.11
   ATP + Sedoheptulose 7-phosphate => ADP + H+ + Sedoheptulose 1,7-bisphosphate  (cytosol)
   Genes: BC059799_RS19190 or (WP_000148227.1 or BC059799_RS24840 or BC059799_RS24845)
   MetaNetX MNXR4174

9. 2-Deoxy-D-Ribose 1-Phosphate 1, 5-Phosphomutase Ec:5.4.2.7
   2-Deoxy-D-ribose 1-phosphate <=> 2-deoxy-D-ribose 5-phosphate(2-)  (cytosol)
   Genes: (BC059799_RS08260 or WP_001046067.1) or (BC059799_RS14450 or WP_000902136.1)
   MetaNetX MNXR4396

10. beta-D-Glucose-6-phosphateNADP+ 1-oxoreductase, EC 1.1.1.49
   beta-D-glucose 6-phosphate + NADP+ <=> 6-phospho-D-glucono-1,5-lactone + H+ + NADPH  (cytosol)
   Genes: BC059799_RS04780 or WP_000445335.1
   MetaNetX MNXR2456

11. 6-Phosphogluconolactonase, EC 3.1.1.31
   6-phospho-D-glucono-1,5-lactone + H2O => 6-Phospho-D-gluconate + H+  (cytosol)
   Genes: BC059799_RS04750
   Rhea 12559; KEGG R02035; MetaNetX MNXR102539

12. Phosphogluconate Dehydrogenase, EC 1.1.1.351, 1.1.1.44
   6-Phospho-D-gluconate + NADP+ => CO2 + NADPH + D-ribulose 5-phosphate(2-)  (cytosol)
   Genes: BC059799_RS04770 or BC059799_RS20070
   Rhea 10119; KEGG R01528; MetaNetX MNXR100389

13. Ribulose 5-Phosphate 3-Epimerase, EC 5.1.3.1
   D-ribulose 5-phosphate(2-) <=> D-xylulose 5-phosphate(2-)  (cytosol)
   Genes: (WP_000589966.1 or BC059799_RS07055) or (BC059799_RS00045 or WP_000864162.1)
   KEGG R01529; MetaNetX MNXR104083

14. Ribose-5-Phosphate Isomerase, EC 5.3.1.6
   alpha-D-Ribose 5-phosphate <=> D-ribulose 5-phosphate(2-)  (cytosol)
   Genes: BC059799_RS23560 or WP_000364536.1
   MetaNetX MNXR104084

15. phosphogluconate dehydrogenase, NAD-dependent
   6-Phospho-D-gluconate + NAD+ => CO2 + NADH + D-ribulose 5-phosphate(2-)  (cytosol)
   Genes: BC059799_RS20070 or BC059799_RS04770
   MetaNetX MNXR22552

16. glucose 6-phosphate dehydrogenase
   D-Glucose 6-phosphate + NADP+ => 6-phospho-D-glucono-1,5-lactone + H+ + NADPH  (cytosol)
   Genes: BC059799_RS04780 or WP_000445335.1

17. gluconokinase, EC 2.7.1.12
   ATP + D-gluconate => 6-Phospho-D-gluconate + ADP + H+  (cytosol)
   Genes: (BC059799_RS04755 or BC059799_RS20060) or (BC059799_RS20060 or BC059799_RS04755)
   Rhea 19436; KEGG R01737; MetaNetX MNXR100390

18. beta-D-Glucose:NAD+ 1-oxoreductase, EC 1.1.1.47
   beta D-glucose + NAD+ <=> Gluconolactone + H+ + NADH  (cytosol)
   Genes: (BC059799_RS07710 or BC059799_RS18570) or (BC059799_RS18570 or BC059799_RS07710)
   MetaNetX MNXR14840

19. beta-D-Glucose:NADP+ 1-oxoreductase, EC 1.1.1.47
   beta D-glucose + NADP+ <=> Gluconolactone + H+ + NADPH  (cytosol)
   Genes: (BC059799_RS18570 or BC059799_RS07710) or (BC059799_RS18570 or BC059799_RS07710)
   MetaNetX MNXR6068

20. Phosphopentomutase, EC 5.4.2.-, 5.4.2.2, 5.4.2.7
   alpha-D-Ribose 1-phosphate <=> alpha-D-Ribose 5-phosphate  (cytosol)
   Genes: (WP_001046067.1 or BC059799_RS08260) or (BC059799_RS14450 or WP_000902136.1)
   MetaNetX MNXR103115

21. Phosphoribosylpyrophosphate Synthetase, EC 2.7.6.1
   ATP + alpha-D-Ribose 5-phosphate <=> AMP + H+ + 5-Phospho-alpha-D-ribose 1-diphosphate  (cytosol)
   Genes: WP_000107420.1 or BC059799_RS24045
   MetaNetX MNXR103215

22. Ribokinase, EC 2.7.1.15
   ATP + D-ribose => ADP + H+ + alpha-D-Ribose 5-phosphate  (cytosol)
   Genes: WP_001991589.1 or BC059799_RS24200
   MetaNetX MNXR103431

23. D-Ribulokinase, EC 2.7.1.47
   ATP + D-ribulose => ADP + H+ + D-ribulose 5-phosphate(2-)  (cytosol)
   Genes: BC059799_RS15165 or WP_001990568.1

Genes: WP_001991589.1, BC059799_RS24200, BC059799_RS20665, BC059799_RS19845, BC059799_RS04780, WP_000445335.1, BC059799_RS04770, BC059799_RS20070, BC059799_RS04755, BC059799_RS20060, BC059799_RS07710, BC059799_RS18570, BC059799_RS19190, WP_000148227.1, BC059799_RS24840, BC059799_RS24845, BC059799_RS04750, WP_001046067.1, BC059799_RS08260, BC059799_RS14450, WP_000902136.1, WP_000107420.1, BC059799_RS24045, BC059799_RS15165, WP_001990568.1, WP_000589966.1, BC059799_RS07055, BC059799_RS00045, WP_000864162.1, BC059799_RS23560, WP_000364536.1, BC059799_RS24175, BC059799_RS04765, WP_000667661.1, WP_000667676.1, WP_000103517.1, WP_002194993.1, WP_000019906.1, WP_000366447.1, WP_000193030.1, BC059799_RS04775, BC059799_RS06330, WP_000019778.1

Subsystem: Pentose phosphate pathway